Cardiolipin Biosynthesis CL(14:0/17:0/24:0/24:0) (SMP0274801)

Organism: Mus musculus
Category: Metabolite Pathway / Metabolic

Summary
Cardiolipin (CL) is an important component of the inner mitochondrial membrane where it constitutes about 20% of the total lipid composition. It is essential for the optimal function of numerous enzymes that are involved in mitochondrial energy metabolism (Wikipedia). Cardiolipin biosynthesis occurs mainly in the mitochondria, but there also exists an alternative synthesis route for CDP-diacylglycerol that takes place in the endoplasmic reticulum. This second route may supplement this pathway. All membrane-localized enzymes are coloured dark green in the image. First, dihydroxyacetone phosphate (or glycerone phosphate) from glycolysis is used by the cytosolic enzyme glycerol-3-phosphate dehydrogenase [NAD(+)] to synthesize sn-glycerol 3-phosphate. Second, the mitochondrial outer membrane enzyme glycerol-3-phosphate acyltransferase esterifies an acyl-group to the sn-1 position of sn-glycerol 3-phosphate to form 1-acyl-sn-glycerol 3-phosphate (lysophosphatidic acid or LPA). Third, the enzyme 1-acyl-sn-glycerol-3-phosphate acyltransferase converts LPA into phosphatidic acid (PA or 1,2-diacyl-sn-glycerol 3-phosphate) by esterifying an acyl-group to the sn-2 position of the glycerol backbone. PA is then transferred to the inner mitochondrial membrane to continue cardiolipin synthesis. Fourth, magnesium-dependent phosphatidate cytidylyltransferase catalyzes the conversion of PA into CDP-diacylglycerol. Fifth, CDP-diacylglycerol--glycerol-3-phosphate 3-phosphatidyltransferase synthesizes phosphatidylglycerophosphate (PGP). Sixth, phosphatidylglycerophosphatase and protein-tyrosine phosphatase dephosphorylates PGP to form phosphatidylglycerol (PG). Last, cardiolipin synthase catalyzes the synthesis of cardiolipin by transferring a phosphatidyl group from a second CDP-diacylglycerol to PG. It requires a divalent metal cation cofactor.

References
PMID 3027100, PMID 3755721, PMID 3015943, PMID 1721057, PMID 16682971, PMID 16141072